type I lipoteichoic acid biosynthesis (S. aureus) in an organism or community that the file does not name
Subsystem of B_thetaiotaomicron_VPI5482 (cumbof/muODE), a genome-scale metabolic model of an organism or community that the file does not name. It holds 15 reactions and 1 gene.

- CTP + 1,2-diacyl-sn-glycerol 3-phosphate <=> H+ + PPi + CDP-diacylglycerol in the cytosol. CTP:phosphatidate cytidyltransferase (EC 2.7.7.41), encoded by NC_004663_1_4581.
- CTP + 1,2-didodecanoyl-sn-glycerol 3-phosphate => H+ + PPi + CDP-1,2-didodecanoylglycerol in the cytosol. CDP-diacylglycerol synthetase (n-C12:0) (EC 2.7.7.41), encoded by NC_004663_1_4581.
- CTP + 1,2-ditetradecanoyl-sn-glycerol 3-phosphate => H+ + PPi + CDP-1,2-ditetradecanoylglycerol in the cytosol. CDP-diacylglycerol synthetase (n-C14:0) (EC 2.7.7.41), encoded by NC_004663_1_4581.
- CTP + 1,2-ditetradec-7-enoyl-sn-glycerol 3-phosphate => H+ + PPi + CDP-1,2-ditetradec-7-enoylglycerol in the cytosol. CDP-diacylglycerol synthetase (n-C14:1) (EC 2.7.7.41), encoded by NC_004663_1_4581.
- CTP + 1,2-dihexadecanoyl-sn-glycerol 3-phosphate => H+ + PPi + CDP-1,2-dihexadecanoylglycerol in the cytosol. CDP-diacylglycerol synthetase (n-C16:0) (EC 2.7.7.41), encoded by NC_004663_1_4581.
- CTP + 1,2-dihexadec-9-enoyl-sn-glycerol 3-phosphate => H+ + PPi + CDP-1,2-dihexadec-9-enoylglycerol in the cytosol. CDP-diacylglycerol synthetase (n-C16:1) (EC 2.7.7.41), encoded by NC_004663_1_4581.
- CTP + 1,2-dioctadecanoyl-sn-glycerol 3-phosphate => H+ + PPi + CDP-1,2-dioctadecanoylglycerol in the cytosol. CDP-diacylglycerol synthetase (n-C18:0) (EC 2.7.7.41), encoded by NC_004663_1_4581.
- CTP + 1,2-dioctadec-11-enoyl-sn-glycerol 3-phosphate => H+ + PPi + CDP-1,2-dioctadec-11-enoylglycerol in the cytosol. CDP-diacylglycerol synthetase (n-C18:1) (EC 2.7.7.41), encoded by NC_004663_1_4581.
- CTP + 1,2-diisoheptadecanoyl-sn-glycerol 3-phosphate <=> H+ + PPi + CDP-1,2-diisoheptadecanoylglycerol in the cytosol. isoheptadecanoyl-phosphatidate cytidylyltransferase (EC 2.7.7.41), encoded by NC_004663_1_4581.
- CTP + 1,2-dianteisoheptadecanoyl-sn-glycerol 3-phosphate <=> H+ + PPi + CDP-1,2-dianteisoheptadecanoylglycerol in the cytosol. anteisoheptadecanoyl-phosphatidate cytidylyltransferase (EC 2.7.7.41), encoded by NC_004663_1_4581.
- CTP + 1,2-diisotetradecanoyl-sn-glycerol 3-phosphate <=> H+ + PPi + CDP-1,2-diisotetradecanoylglycerol in the cytosol. isotetradecanoyl-phosphatidate cytidylyltransferase (EC 2.7.7.41), encoded by NC_004663_1_4581.
- CTP + 1,2-diisopentadecanoyl-sn-glycerol 3-phosphate <=> H+ + PPi + CDP-1,2-diisopentadecanoylglycerol in the cytosol. isopentadecanoyl-phosphatidate cytidylyltransferase (EC 2.7.7.41), encoded by NC_004663_1_4581.
- CTP + 1,2-dianteisopentadecanoyl-sn-glycerol 3-phosphate <=> H+ + PPi + CDP-1,2-dianteisopentadecanoylglycerol in the cytosol. anteisopentadecanoyl-phosphatidate cytidylyltransferase (EC 2.7.7.41), encoded by NC_004663_1_4581.
- CTP + 1,2-diisohexadecanoyl-sn-glycerol 3-phosphate <=> H+ + PPi + CDP-1,2-diisohexadecanoylglycerol in the cytosol. isohexadecanoyl-phosphatidate cytidylyltransferase (EC 2.7.7.41), encoded by NC_004663_1_4581.
- CTP + 2-O-(3’-hydroxy)geranyl-3-O-geranyl-sn-glycerol => PPi + CDP-2-O-(3’-hydroxy)geranyl-3-O-geranyl-sn-glycerol in the cytosol. CDP-2-O-(3'-hydroxy)geranyl-3-O-geranyl-sn-glycerol synthase (EC 2.7.7.41), encoded by NC_004663_1_4581.